Purine catabolism in Lactobacillus reuteri MM2-3
Subsystem of AGORA 1.03 Lactobacillus reuteri MM2-3, a genome-scale metabolic model of Lactobacillus reuteri MM2-3. It holds 12 reactions and 11 genes.

reaction | equation | compartment | EC | gene rule | PMID
5aizc decarboxylase | 5-amino-1-(5-phospho-D-ribosyl)imidazole-4-carboxylate + proton -> 5-amino-1-(5-phospho-D-ribosyl)imidazole + carbon dioxide | cytosol | - | (585517.3.peg.538 and 585517.3.peg.539) or 585517.3.peg.642 | -
adenosine hydrolase | Adenosine + Water -> Adenine + D-ribose | cytosol | 3.2.2.1, 3.2.2.7, 3.2.2.8 | 585517.3.peg.116 or 585517.3.peg.505 or 585517.3.peg.790 | -
Purine-Nucleoside Phosphorylase (Deoxyadenosine) | 2-deoxyadenosine + hydrogenphosphate <-> 2-Deoxy-D-ribose 1-phosphate + Adenine | cytosol | 2.4.2.1 | 585517.3.peg.518 | -
Purine-Nucleoside Phosphorylase (Deoxyguanosine) | Deoxyguanosine + hydrogenphosphate <-> 2-Deoxy-D-ribose 1-phosphate + Guanine | cytosol | 2.4.2.1, 2.4.2.4 | 585517.3.peg.518 | -
Purine-Nucleoside Phosphorylase (Deoxyinosine) | Deoxyinosine + hydrogenphosphate <-> 2-Deoxy-D-ribose 1-phosphate + Hypoxanthine | cytosol | 2.4.2.1, 2.4.2.4 | 585517.3.peg.518 | -
Purine-Nucleoside Phosphorylase (Inosine) | Inosine + hydrogenphosphate <-> Hypoxanthine + alpha-D-Ribose 1-phosphate | cytosol | 2.4.2.1, 2.4.2.15 | 585517.3.peg.518 | -
Purine-Nucleoside Phosphorylase (Guanosine) | Guanosine + hydrogenphosphate <-> Guanine + alpha-D-Ribose 1-phosphate | cytosol | 2.4.2.1, 2.4.2.15 | 585517.3.peg.518 | -
R06605 (unclear reaction, KEGG) | 5-Hydroxy-2-oxo-4-ureido-2,5-dihydro-1H-imidazole-5-carboxylate + proton -> (R)-Allantoin + carbon dioxide | cytosol | - | - | -
2-oxo-4-hydroxy-4-carboxy-5-ureidoimidazoline decarboxylase | 5-Hydroxy-2-oxo-4-ureido-2,5-dihydro-1H-imidazole-5-carboxylate + proton -> Allantoin + carbon dioxide | cytosol | - | - | -
RE3352C | 5-Hydroxyisourate + Water <-> Allantoin + carbon dioxide | cytosol | - | - | -
5-Nucleotidase (IMP) | Water + IMP -> Inosine + hydrogenphosphate | cytosol | 3.1.3.5, 3.1.3.99 | 585517.3.peg.1457 | -
xanthine phosphoribosyltransferase | 5-Phospho-alpha-D-ribose 1-diphosphate + Xanthine -> Diphosphate + Xanthosine 5-phosphate | cytosol | 2.4.2.22, 2.4.2.8 | 585517.3.peg.1649 or 585517.3.peg.385 or 585517.3.peg.643 | -